penicillin breakdown in an organism or community that the file does not name
Subsystem of SRR9220244.asm1 (Gibbons-Lab/2021_microbiome_course_data), a genome-scale metabolic model of an organism or community that the file does not name. It holds 3 reactions and 4 genes.
The model file names no subsystems; reactions are grouped by the subsystem or pathway that their identifiers have in BiGG, VMH, KEGG or MetaCyc, so a group may be only a fragment of its pathway.

1. 6 aminopenicillanic acid transport via outer membrane porin (6APAt1)
   6 Aminopenicillanic acid [extracellular space] <-> 6 Aminopenicillanic acid [periplasm]
   Genes: k141_130_25 or k141_22_21 or k141_253_1 or k141_34_20

2. Penicillin Amidase (PENAM), EC 3.5.1.11
   H2O + Penicillin G C16H18N2O4S <-> 6 Aminopenicillanic acid + Phenylacetic acid  (periplasm)

3. Penicillin transport via outer membrane porin (PENGt1)
   Penicillin G C16H18N2O4S [extracellular space] <-> Penicillin G C16H18N2O4S [periplasm]
   Genes: k141_130_25 or k141_22_21 or k141_253_1 or k141_34_20

Genes: k141_130_25, k141_22_21, k141_253_1, k141_34_20